Pyrimidine metabolism - Geothrix sp. L227-G1
KEGG pathway get00240
Organism: Geothrix sp. L227-G1 (Prokaryotes > Bacteria > Acidobacteriota > Geothrix)
The steps and any description are KEGG's general ones. This genome's genes are matched to them by orthology.
Only part of this genome's gene assignments is listed here.
Class: Metabolism > Nucleotide metabolism

Pyrimidine deoxyribonucleotide biosynthesis, UDP => dTTP (module M00938, partly present)
(1) UDP => dUDP. Reaction R02018.
(2) dUDP <=> dUTP. ATP + dUDP <=> ADP + dUTP (R02331, EC 2.7.4.6). Catalysed by nucleoside-diphosphate kinase: ndk (QOZ81_001421).
(3) dUTP => dUMP. dUTP + H2O <=> dUMP + Diphosphate (R02100, EC 3.6.1.23). Catalysed by dUTP diphosphatase: dut (QOZ81_002718).
(4) dUMP => dTMP. 5,10-Methylenetetrahydrofolate + dUMP + NADPH + H+ <=> Tetrahydrofolate + dTMP + NADP+ (R06613, EC 2.1.1.148). Catalysed by thymidylate synthase (FAD): thyX (QOZ81_000063).
(5) dTMP => dTDP. ATP + dTMP <=> ADP + dTDP (R02094, EC 2.7.4.9). Catalysed by dTMP kinase: tmk (QOZ81_002738).
(6) dTDP <=> dTTP. ATP + dTDP <=> ADP + dTTP (R02093, EC 2.7.4.6). Catalysed by nucleoside-diphosphate kinase: ndk.

Pyrimidine ribonucleotide biosynthesis, UMP => UDP/UTP,CDP/CTP (module M00052, partly present)
(1) UMP <=> UDP. ATP + UMP <=> ADP + UDP (R00158, EC 2.7.4.22). Catalysed by uridylate kinase: pyrH (QOZ81_000387).
(2) UDP <=> UTP. ATP + UDP <=> ADP + UTP (R00156, EC 2.7.4.6). Catalysed by nucleoside-diphosphate kinase: ndk.
(3) UTP => CTP. Reaction R00571 or R00573.
(4) CTP <=> CDP. ATP + CDP <=> ADP + CTP (R00570, EC 2.7.4.6). Catalysed by nucleoside-diphosphate kinase: ndk.

Further reactions
- L-Glutamine => Carbamoyl phosphate. 2 ATP + L-Glutamine + HCO3- + H2O <=> 2 ADP + Orthophosphate + L-Glutamate + Carbamoyl phosphate (R00575, EC 6.3.5.5). Catalysed by carbamoyl-phosphate synthase large subunit: carB (QOZ81_002261); carbamoyl-phosphate synthase small subunit: carA (QOZ81_002262).
- Orotate + 5-Phospho-alpha-D-ribose 1-diphosphate <=> Orotidine 5'-phosphate. Orotidine 5'-phosphate + Diphosphate <=> Orotate + 5-Phospho-alpha-D-ribose 1-diphosphate (R01870, EC 2.4.2.10). Catalysed by orotate phosphoribosyltransferase: pyrE (QOZ81_000265).
- Orotidine 5'-phosphate => UMP. Orotidine 5'-phosphate <=> UMP + CO2 (R00965, EC 4.1.1.23). Catalysed by orotidine-5'-phosphate decarboxylase: pyrF (QOZ81_001023).
- Uracil => UMP. UMP + Diphosphate <=> Uracil + 5-Phospho-alpha-D-ribose 1-diphosphate (R00966, EC 2.4.2.9). Catalysed by uracil phosphoribosyltransferase: upp (QOZ81_000105); pyrimidine operon attenuation protein / uracil phosphoribosyltransferase: pyrR (QOZ81_002511).
- UMP => Uridine. UMP + H2O <=> Uridine + Orthophosphate (R00963, EC 3.1.3.5). Catalysed by 5'/3'-nucleotidase: surE (QOZ81_002558).
- Uridine => UMP. ATP + Uridine <=> ADP + UMP (R00964, EC 2.7.1.48). Catalysed by uridine kinase: udk (QOZ81_001764).
- Uridine => UMP. UTP + Uridine <=> UDP + UMP (R00967). Catalysed by uridine kinase: udk.
- Uridine => UMP. GTP + Uridine <=> GDP + UMP (R00968, EC 2.7.1.48). Catalysed by uridine kinase: udk.
- Uridine => UMP. ITP + Uridine <=> IDP + UMP (R00970). Catalysed by uridine kinase: udk.
- Uridine => UMP. dGTP + Uridine <=> dGDP + UMP (R01880). Catalysed by uridine kinase: udk.
- Uridine => UMP. dTTP + Uridine <=> dTDP + UMP (R02097). Catalysed by uridine kinase: udk.
- Uridine => UMP. dCTP + Uridine <=> dCDP + UMP (R02327). Catalysed by uridine kinase: udk.
- Uridine => UMP. dUTP + Uridine <=> dUDP + UMP (R02332). Catalysed by uridine kinase: udk.
- dUMP => dUDP. ATP + dUMP <=> ADP + dUDP (R02098, EC 2.7.4.9). Catalysed by dTMP kinase: tmk.
- dUMP => Deoxyuridine. dUMP + H2O <=> Deoxyuridine + Orthophosphate (R02102, EC 3.1.3.5). Catalysed by 5'/3'-nucleotidase: surE.
- Deoxyuridine => dUMP. ATP + Deoxyuridine <=> ADP + dUMP (R02099, EC 2.7.1.21). Catalysed by thymidine kinase: QOZ81_001599.
- dTMP => Thymidine. dTMP + H2O <=> Thymidine + Orthophosphate (R01569, EC 3.1.3.5). Catalysed by 5'/3'-nucleotidase: surE.
- Thymidine => dTMP. ATP + Thymidine <=> ADP + dTMP (R01567, EC 2.7.1.21). Catalysed by thymidine kinase: QOZ81_001599.
- Cytidine => CMP. ATP + Cytidine <=> ADP + CMP (R00513, EC 2.7.1.48). Catalysed by uridine kinase: udk.
- CMP => Cytidine. CMP + H2O <=> Cytidine + Orthophosphate (R00511, EC 3.1.3.5). Catalysed by 5'/3'-nucleotidase: surE.
- Cytidine => CMP. UTP + Cytidine <=> UDP + CMP (R00516). Catalysed by uridine kinase: udk.
- CMP <=> CDP. ATP + CMP <=> ADP + CDP (R00512, EC 2.7.4.25). Catalysed by CMP/dCMP kinase: cmk (QOZ81_000816).
- dCDP <=> dCTP. ATP + dCDP <=> ADP + dCTP (R02326, EC 2.7.4.6). Catalysed by nucleoside-diphosphate kinase: ndk.
- dCMP => Deoxycytidine. dCMP + H2O <=> Deoxycytidine + Orthophosphate (R01664, EC 3.1.3.5). Catalysed by 5'/3'-nucleotidase: surE.
- dCMP <=> dCDP. ATP + dCMP <=> ADP + dCDP (R01665, EC 2.7.4.25). Catalysed by CMP/dCMP kinase: cmk.
- 2'-Deoxy-5-hydroxymethylcytidine-5'-diphosphate => 2'-Deoxy-5-hydroxymethylcytidine-5'-triphosphate. 2'-Deoxy-5-hydroxymethylcytidine-5'-diphosphate + ATP <=> 2'-Deoxy-5-hydroxymethylcytidine-5'-triphosphate + ADP (R00139, EC 2.7.4.6). Catalysed by nucleoside-diphosphate kinase: ndk.
- Deoxycytidine => Deoxyuridine. Deoxycytidine + H2O <=> Deoxyuridine + Ammonia (R02485, EC 3.5.4.5). Catalysed by cytidine deaminase: QOZ81_000309.
- dCTP => dUTP. dCTP + H2O <=> dUTP + Ammonia (R02325, EC 3.5.4.13). Catalysed by dCTP deaminase: dcd (QOZ81_000556).
- Cytidine => CMP. GTP + Cytidine <=> GDP + CMP (R00517, EC 2.7.1.48). Catalysed by uridine kinase: udk.
- Cytidine => CMP. dATP + Cytidine <=> dADP + CMP (R01548). Catalysed by uridine kinase: udk.
- Cytidine => Uridine. Cytidine + H2O <=> Uridine + Ammonia (R01878, EC 3.5.4.5). Catalysed by cytidine deaminase: QOZ81_000309.
- Cytidine => CMP. dGTP + Cytidine <=> dGDP + CMP (R02091). Catalysed by uridine kinase: udk.
- Cytidine => CMP. dCTP + Cytidine <=> dCDP + CMP (R02371). Catalysed by uridine kinase: udk.
- Cytidine => CMP. dUTP + Cytidine <=> dUDP + CMP (R02372). Catalysed by uridine kinase: udk.
- 3'-UMP => Uridine. 3'-UMP + H2O <=> Uridine + Orthophosphate (R01877, EC 3.1.3.6). Catalysed by 5'/3'-nucleotidase: surE.
- 3'-CMP => Cytidine. 3'-CMP + H2O <=> Cytidine + Orthophosphate (R02370, EC 3.1.3.6). Catalysed by 5'/3'-nucleotidase: surE.
